Pentose and glucuronate interconversions in Streptococcus pneumoniae MLV 016
Subsystem of AGORA2 Streptococcus pneumoniae MLV 016, a genome-scale metabolic model of Streptococcus pneumoniae MLV 016, version 2.01. It holds 6 reactions and 4 genes.

- L-arabinitol + Nicotinamide adenine dinucleotide phosphate <=> L-arabinose + proton + Nicotinamide adenine dinucleotide phosphate - reduced in the cytosol. L-arabinitol:NADP oxidoreductase (EC 1.1.1.21), encoded by SPMLV016_RS09295.
- L-arabinose <=> L-Ribulose in the cytosol. L-arabinose isomerase (EC 5.3.1.4), no gene assigned.
- 2-Dehydro-3-deoxy-D-gluconate + ATP => 2-Dehydro-3-deoxy-D-gluconate 6-phosphate + ADP + proton in the cytosol. 2-dehydro-3-deoxygluconokinase (EC 2.7.1.178, 2.7.1.45), encoded by SPMLV016_RS12500.
- L-Ribulose 5-phosphate <=> L-Xylulose 5-phosphate in the cytosol. L-ribulose-5-phosphate 3-epimerase (EC 5.1.3.22, 5.-.-.-), encoded by 453366.3.1645_38.peg.
- L-Ribulose 5-phosphate <=> D-xylulose 5-phosphate(2-) in the cytosol. L-ribulose-phosphate 4-epimerase (EC 5.1.3.4), encoded by SPMLV016_RS13555.
- aldehydo-D-xylose <=> D-xylulose in the cytosol. xylose isomerase (EC 5.3.1.5), no gene assigned.

Genes: SPMLV016_RS09295, SPMLV016_RS12500, 453366.3.1645_38.peg, SPMLV016_RS13555